A KEGG organism pathway
Organism: Burkholderia pseudomallei TSV202 (Prokaryotes > Bacteria > Betaproteobacteria > Burkholderia)
The steps and any description are KEGG's general ones. This genome's genes are matched to them by orthology.

Reactions:
* Geranoyl-CoA => 3-(4-Methylpent-3-en-1-yl)pent-2-enedioyl-CoA. ATP + Geranoyl-CoA + HCO3- <=> ADP + Orthophosphate + 3-(4-Methylpent-3-en-1-yl)pent-2-enedioyl-CoA (R03494, EC 6.4.1.5). Catalysed by geranyl-CoA carboxylase alpha subunit: X994_5049; geranyl-CoA carboxylase beta subunit: X994_5052.
* 3-(4-Methylpent-3-en-1-yl)pent-2-enedioyl-CoA => 3-Hydroxy-3-(4-methylpent-3-en-1-yl)glutaryl-CoA. 3-Hydroxy-3-(4-methylpent-3-en-1-yl)glutaryl-CoA <=> 3-(4-Methylpent-3-en-1-yl)pent-2-enedioyl-CoA + H2O (R03493, EC 4.2.1.57). Catalysed by isohexenylglutaconyl-CoA hydratase: X994_5050.
* 3-Hydroxy-3-(4-methylpent-3-en-1-yl)glutaryl-CoA => 7-Methyl-3-oxo-6-octenoyl-CoA. 3-Hydroxy-3-(4-methylpent-3-en-1-yl)glutaryl-CoA <=> 7-Methyl-3-oxo-6-octenoyl-CoA + Acetate (R08090, EC 4.1.3.4). Catalysed by hydroxymethylglutaryl-CoA lyase: X994_2362.
* 7-Methyl-3-oxo-6-octenoyl-CoA => 5-Methylhex-4-enoyl-CoA. 7-Methyl-3-oxo-6-octenoyl-CoA + CoA <=> 5-Methylhex-4-enoyl-CoA + Acetyl-CoA (R08091, EC 2.3.1.16). Catalysed by acetyl-CoA acyltransferase: X994_2065.
* (2E)-5-Methylhexa-2,4-dienoyl-CoA => 3-Hydroxy-5-methylhex-4-enoyl-CoA. (2E)-5-Methylhexa-2,4-dienoyl-CoA + H2O <=> 3-Hydroxy-5-methylhex-4-enoyl-CoA (R08093, EC 4.2.1.17). Catalysed by enoyl-CoA hydratase: X994_3104; 3-hydroxyacyl-CoA dehydrogenase / enoyl-CoA hydratase / 3-hydroxybutyryl-CoA epimerase: X994_2604.
* 3-Hydroxy-5-methylhex-4-enoyl-CoA => 5-Methyl-3-oxo-4-hexenoyl-CoA. 3-Hydroxy-5-methylhex-4-enoyl-CoA + NAD+ <=> 5-Methyl-3-oxo-4-hexenoyl-CoA + NADH + H+ (R08094, EC 1.1.1.35). Catalysed by 3-hydroxyacyl-CoA dehydrogenase / enoyl-CoA hydratase / 3-hydroxybutyryl-CoA epimerase: X994_2604.
* 5-Methyl-3-oxo-4-hexenoyl-CoA => 3-Methylcrotonyl-CoA. 5-Methyl-3-oxo-4-hexenoyl-CoA + CoA <=> 3-Methylcrotonyl-CoA + Acetyl-CoA (R08095, EC 2.3.1.16). Catalysed by acetyl-CoA acyltransferase: X994_2065.
* cis-2-Methyl-5-isopropylhexa-2,5-dienoyl-CoA => 3-Hydroxy-2,6-dimethyl-5-methylene-heptanoyl-CoA. cis-2-Methyl-5-isopropylhexa-2,5-dienoyl-CoA + H2O <=> 3-Hydroxy-2,6-dimethyl-5-methylene-heptanoyl-CoA (R06411, EC 4.2.1.17). Catalysed by enoyl-CoA hydratase: X994_3104; 3-hydroxyacyl-CoA dehydrogenase / enoyl-CoA hydratase / 3-hydroxybutyryl-CoA epimerase: X994_2604.
* trans-2-Methyl-5-isopropylhexa-2,5-dienoyl-CoA => 3-Hydroxy-2,6-dimethyl-5-methylene-heptanoyl-CoA. trans-2-Methyl-5-isopropylhexa-2,5-dienoyl-CoA + H2O <=> 3-Hydroxy-2,6-dimethyl-5-methylene-heptanoyl-CoA (R06412, EC 4.2.1.17). Catalysed by enoyl-CoA hydratase: X994_3104; 3-hydroxyacyl-CoA dehydrogenase / enoyl-CoA hydratase / 3-hydroxybutyryl-CoA epimerase: X994_2604.
* Links (R)-(+)-Citronellal and Citronellate. (R)-(+)-Citronellal + NAD+ + H2O <=> Citronellate + NADH + H+ (R08087, EC 1.2.1.-). Catalysed by citronellol/citronellal dehydrogenase: X994_5053.
* Citronellyl-CoA => Geranoyl-CoA. Citronellyl-CoA + Acceptor <=> Geranoyl-CoA + Reduced acceptor (R08089, EC 1.3.99.-). Catalysed by citronellyl-CoA dehydrogenase: X994_5051.
* Links (S)-(-)-Citronellal and Citronellate. (S)-(-)-Citronellal + NAD+ + H2O <=> Citronellate + NADH + H+ (R08096, EC 1.2.1.-). Catalysed by citronellol/citronellal dehydrogenase: X994_5053.
* Links beta-Citronellol and (R)-(+)-Citronellal. beta-Citronellol + NAD+ <=> (R)-(+)-Citronellal + NADH + H+ (R10125, EC 1.1.1.-). Catalysed by citronellol/citronellal dehydrogenase: X994_5053.
* Links (-)-Citronellol and (S)-(-)-Citronellal. (-)-Citronellol + NAD+ <=> (S)-(-)-Citronellal + NADH + H+ (R10126, EC 1.1.1.-). Catalysed by citronellol/citronellal dehydrogenase: X994_5053.

Name of this pathway: Pinene, camphor and geraniol degradation - Burkholderia pseudomallei TSV202
KEGG pathway but00907
Class: Metabolism > Metabolism of terpenoids and polyketides
